# Phospholipid Biosynthesis CL(15:0cycw5/15:0cycw5/16:0/17:0cycw7) (SMP0001083, PW001067)

Organism: Escherichia coli
Category: Metabolite Pathway / Metabolic

## Summary
Phospholipids are membrane components in E. coli. The major phospholipids of E. coli are phosphatidylethanolamine, phosphatidylglycerol, and cardiolipin. All phospholipids contain sn-glycerol-3-phosphate esterified with fatty acids at the sn-1 and sn-2 positions. The reaction starts from a glycerone phosphate (dihydroxyacetone phosphate) produced in glycolysis. The glycerone phosphate is transformed into an sn-glycerol 3-phosphate (glycerol 3 phosphate) by NADPH-driven glycerol-3-phosphate dehydrogenase. sn-Glycerol 3-phosphate is transformed to a 1-acyl-sn-glycerol 3-phosphate (lysophosphatidic acid). This can be achieved by an sn-glycerol-3-phosphate acyltransferase that interacts either with a long-chain acyl-CoA or with an acyl-[acp]. The 1-acyl-sn-glycerol 3-phosphate is transformed into a 1,2-diacyl-sn-glycerol 3-phosphate (phosphatidic acid) through a 1-acylglycerol-3-phosphate O-acyltransferase. This compound is then converted into a CPD-diacylglycerol through a CTP phosphatidate cytididyltransferase. CPD-diacylglycerol can be transformed either into an L-1-phosphatidylserine or an L-1-phosphatidylglycerol-phosphate through a phosphatidylserine synthase or a phosphatidylglycerophosphate synthase, respectively. The L-1-phosphatidylserine transforms into L-1-phosphatidylethanolamine through a phosphatidylserine decarboxylase. On the other hand, L-1-phosphatidylglycerol-phosphate gets transformed into an L-1-phosphatidyl-glycerol through a phosphatidylglycerophosphatase. These 2 products combine to produce a cardiolipin and an ethanolamine. The L-1 phosphatidyl-glycerol can also interact with cardiolipin synthase resulting in a glycerol and a cardiolipin.

## Reactions and transport
1. Dihydroxyacetone phosphate + Hydrogen Ion + NADPH => NADP + Glycerol 3-phosphate; enzyme: glycerol-3-phosphate dehydrogenase (aerobic) (gpsA); EC 1.1.1.94
2. Acyl carrier protein (acpP) + Glycerol 3-phosphate => Acyl carrier protein (acpP) + LPA(18:1(9Z)/0:0); enzyme: Glycerol-3-phosphate acyltransferase (plsB)
3. LPA(18:1(9Z)/0:0) + Stearoyl-CoA => Coenzyme A + DG(19:1(9Z)/18:1(9Z)/0:0); enzyme: 1-acyl-sn-glycerol-3-phosphate acyltransferase (plsC)
4. Cytidine triphosphate + Hydrogen Ion + DG(19:1(9Z)/18:1(9Z)/0:0) => CDP-DG(19:1(9Z)/18:1(9Z)) + Pyrophosphate; enzyme: Phosphatidate cytidylyltransferase (cdsA)
5. CDP-DG(19:1(9Z)/18:1(9Z)) + Glycerol 3-phosphate => Cytidine monophosphate + Hydrogen Ion + PGP(18:1(9Z)/18:1(9Z)); enzyme: CDP-diacylglycerol--glycerol-3-phosphate 3-phosphatidyltransferase (pgsA)
6. CDP-DG(19:1(9Z)/18:1(9Z)) + L-Serine => Cytidine monophosphate + Hydrogen Ion + PS(19:iso/18:1(9Z)); enzyme: CDP-diacylglycerol--serine O-phosphatidyltransferase (pssA)
7. Acyl carrier protein (acpP) + LPA(18:1(9Z)/0:0) => Acyl carrier protein (acpP) + DG(19:1(9Z)/18:1(9Z)/0:0); enzyme: 1-acyl-sn-glycerol-3-phosphate acyltransferase (plsC)
8. Octadecenoyl-CoA (N-C18:1CoA) + Glycerol 3-phosphate => Coenzyme A + LPA(18:1(9Z)/0:0); enzyme: Glycerol-3-phosphate acyltransferase (plsB)
9. Hydrogen Ion + PS(17:0/16:0) => PE(15:0/17:0cycw7c) + Carbon dioxide; enzyme: Phosphatidylserine decarboxylase proenzyme (psd)
10. PG(15:0/16:1) + PE(15:0/17:0cycw7c) => Ethanolamine + CL(15:0cyclo/15:0cyclo/16:0/17:0cycw7c); enzyme: cardiolipin synthase c (clsC)
11. PGP(16:1(9Z)/16:1(9Z)) + Water => PG(16:1(9Z)/16:1(9Z)) + Phosphate; enzyme: phosphatidylglycerophosphatase (pgpB, pgpA)

## Linked pathways
glycolysis and pyruvate dehydrogenase (SMP00807)

## Proteins
1-acyl-sn-glycerol-3-phosphate acyltransferase (plsC, P26647); Glycerol-3-phosphate dehydrogenase [NAD(P)+] (gpsA, P0A6S7); Phosphatidylglycerophosphatase A (pgpA, P18200); CDP-diacylglycerol--serine O-phosphatidyltransferase (pssA, P23830); Acyl carrier protein (acpP, P0A6A8); Glycerol-3-phosphate acyltransferase (plsB, P0A7A7); CDP-diacylglycerol--glycerol-3-phosphate 3-phosphatidyltransferase (pgsA, P0ABF8); cardiolipin synthase c (clsC, P75919); Phosphatidate cytidylyltransferase (cdsA, P0ABG1); Phosphatidylserine decarboxylase proenzyme (psd, P0A8K1); Phosphatidylglycerophosphatase B (pgpB, P0A924)

## Metabolites
CDP-DG(19:1(9Z)/18:1(9Z)); CL(15:0cyclo/15:0cyclo/16:0/17:0cycw7c); Carbon dioxide; Coenzyme A; Cytidine monophosphate; Cytidine triphosphate; DG(19:1(9Z)/18:1(9Z)/0:0); Dihydroxyacetone phosphate; Ethanolamine; Glycerol 3-phosphate; Hydrogen Ion; L-Serine; LPA(18:1(9Z)/0:0); NADP; NADPH; Octadecenoyl-CoA (N-C18:1CoA); PE(15:0/17:0cycw7c); PG(15:0/16:1); PG(16:1(9Z)/16:1(9Z)); PGP(16:1(9Z)/16:1(9Z)); PGP(18:1(9Z)/18:1(9Z)); PS(17:0/16:0); PS(19:iso/18:1(9Z)); Phosphate; Pyrophosphate; Stearoyl-CoA; Water

## References
PMID 26443744, PMID 8041620, PMID 9278503, PMID 16738553, PMID 10074094, PMID 6251087, PMID 6997313, PMID 1557036, PMID 2995358, PMID 2002065, PMID 9205837, PMID 3042771, PMID 7610040, PMID 3003065, PMID 8195097, PMID 9097040, PMID 2846511, PMID 8940025